# Biosynthesis of secondary metabolites - Candidatus Symbiobacter mobilis (part 1 of 2)
KEGG pathway cbx01110
Organism: Candidatus Symbiobacter mobilis (Prokaryotes > Bacteria > Betaproteobacteria > Symbiobacter)
The steps and any description are KEGG's general ones. This genome's genes are matched to them by orthology.
Class: Pathway map

## Valine/isoleucine biosynthesis, pyruvate => valine / 2-oxobutanoate => isoleucine (module M00019, complete in this genome)
Step 1: Pyruvate <=> (S)-2-Acetolactate. (S)-2-Acetolactate + CO2 <=> 2 Pyruvate (R00226, EC 2.2.1.6). Catalysed by acetolactate synthase I/II/III large subunit: Cenrod_0124, Cenrod_1398; acetolactate synthase I/III small subunit: Cenrod_0123.
Step 2: (S)-2-Acetolactate <=> 3-Hydroxy-3-methyl-2-oxobutanoic acid (R05071, EC 1.1.1.86). Catalysed by ketol-acid reductoisomerase: ilvC (Cenrod_0122).
Step 3: 3-Hydroxy-3-methyl-2-oxobutanoic acid <=> (R)-2,3-Dihydroxy-3-methylbutanoate. (R)-2,3-Dihydroxy-3-methylbutanoate + NADP+ <=> 3-Hydroxy-3-methyl-2-oxobutanoic acid + NADPH + H+ (R04440, EC 1.1.1.86). Catalysed by ketol-acid reductoisomerase: ilvC.
  Alternative to steps 2-3: (S)-2-Acetolactate => (R)-2,3-Dihydroxy-3-methylbutanoate. (R)-2,3-Dihydroxy-3-methylbutanoate + NADP+ <=> (S)-2-Acetolactate + NADPH + H+ (R04439, EC 1.1.1.86). Catalysed by ketol-acid reductoisomerase: ilvC.
Step 4: (R)-2,3-Dihydroxy-3-methylbutanoate <=> 3-Methyl-2-oxobutanoic acid. (R)-2,3-Dihydroxy-3-methylbutanoate <=> 3-Methyl-2-oxobutanoic acid + H2O (R04441, EC 4.2.1.9). Catalysed by dihydroxy-acid dehydratase: Cenrod_1632.
Step 5: 3-Methyl-2-oxobutanoic acid <=> L-Valine. L-Valine + 2-Oxoglutarate <=> 3-Methyl-2-oxobutanoic acid + L-Glutamate (R01214, EC 2.6.1.42). Catalysed by branched-chain amino acid aminotransferase: ilvE (Cenrod_0434).
Step 6: New starting compound: 2-Oxobutanoate <=> (S)-2-Aceto-2-hydroxybutanoate. Pyruvate + 2-Oxobutanoate <=> (S)-2-Aceto-2-hydroxybutanoate + CO2 (R08648, EC 2.2.1.6). Catalysed by acetolactate synthase I/II/III large subunit: Cenrod_0124, Cenrod_1398; acetolactate synthase I/III small subunit: Cenrod_0123.
Step 7: (S)-2-Aceto-2-hydroxybutanoate <=> (R)-3-Hydroxy-3-methyl-2-oxopentanoate (R05069, EC 1.1.1.86). Catalysed by ketol-acid reductoisomerase: ilvC.
Step 8: (R)-3-Hydroxy-3-methyl-2-oxopentanoate <=> (R)-2,3-Dihydroxy-3-methylpentanoate. (R)-2,3-Dihydroxy-3-methylpentanoate + NADP+ <=> (R)-3-Hydroxy-3-methyl-2-oxopentanoate + NADPH + H+ (R05068, EC 1.1.1.86). Catalysed by ketol-acid reductoisomerase: ilvC.
Step 9: (R)-2,3-Dihydroxy-3-methylpentanoate <=> (S)-3-Methyl-2-oxopentanoic acid. (R)-2,3-Dihydroxy-3-methylpentanoate <=> (S)-3-Methyl-2-oxopentanoic acid + H2O (R05070, EC 4.2.1.9). Catalysed by dihydroxy-acid dehydratase: Cenrod_1632.
Step 10: (S)-3-Methyl-2-oxopentanoic acid <=> L-Isoleucine. L-Isoleucine + 2-Oxoglutarate <=> (S)-3-Methyl-2-oxopentanoic acid + L-Glutamate (R02199, EC 2.6.1.42). Catalysed by branched-chain amino acid aminotransferase: ilvE.

## Heme biosynthesis, plants and bacteria, glutamate => heme (module M00121, complete in this genome)
Step 1: L-Glutamate <=> L-Glutamyl-tRNA(Glu). tRNA(Glu) + L-Glutamate + ATP <=> L-Glutamyl-tRNA(Glu) + Diphosphate + AMP (R05578, EC 6.1.1.17). Catalysed by glutamyl-tRNA synthetase: gltX (Cenrod_2559).
Step 2: L-Glutamyl-tRNA(Glu) <=> (S)-4-Amino-5-oxopentanoate. L-Glutamyl-tRNA(Glu) + NADPH + H+ <=> (S)-4-Amino-5-oxopentanoate + tRNA(Glu) + NADP+ (R04109, EC 1.2.1.70). Catalysed by glutamyl-tRNA reductase: hemA (Cenrod_2120).
Step 3: (S)-4-Amino-5-oxopentanoate <=> 5-Aminolevulinate. 5-Aminolevulinate <=> (S)-4-Amino-5-oxopentanoate (R02272, EC 5.4.3.8). Catalysed by glutamate-1-semialdehyde 2,1-aminomutase: hemL (Cenrod_1124).
Step 4: 5-Aminolevulinate <=> Porphobilinogen. 2 5-Aminolevulinate <=> Porphobilinogen + 2 H2O (R00036, EC 4.2.1.24). Catalysed by porphobilinogen synthase: hemB (Cenrod_1252).
Step 5: Porphobilinogen <=> Hydroxymethylbilane. 4 Porphobilinogen + H2O <=> Hydroxymethylbilane + 4 Ammonia (R00084, EC 2.5.1.61). Catalysed by hydroxymethylbilane synthase: hemC (Cenrod_1750).
Step 6: Hydroxymethylbilane <=> Uroporphyrinogen III. Hydroxymethylbilane <=> Uroporphyrinogen III + H2O (R03165, EC 4.2.1.75). Catalysed by uroporphyrinogen-III synthase: hemD (Cenrod_1751).
Step 7: Uroporphyrinogen III <=> Coproporphyrinogen III. Uroporphyrinogen III <=> Coproporphyrinogen III + 4 CO2 (R03197, EC 4.1.1.37). Catalysed by uroporphyrinogen decarboxylase: hemE (Cenrod_0880).
Step 8: Coproporphyrinogen III <=> Protoporphyrinogen IX. Coproporphyrinogen III + 2 S-Adenosyl-L-methionine <=> Protoporphyrinogen IX + 2 CO2 + 2 L-Methionine + 2 5'-Deoxyadenosine (R06895, EC 1.3.98.3). Catalysed by oxygen-independent coproporphyrinogen III oxidase: hemN-2 (Cenrod_2326).
Step 9: Protoporphyrinogen IX <=> Protoporphyrin. Protoporphyrinogen IX + 3 Quinone <=> Protoporphyrin + 3 Hydroquinone (R09489, EC 1.3.5.3). Catalysed by menaquinone-dependent protoporphyrinogen oxidase: hemG (Cenrod_0639).
Step 10: Protoporphyrin <=> Heme. Protoporphyrin + Fe2+ <=> Heme + 2 H+ (R00310, EC 4.98.1.1). Catalysed by protoporphyrin/coproporphyrin ferrochelatase: hemH (Cenrod_0433).

## Histidine biosynthesis, PRPP => histidine (module M00026, complete in this genome)
Step 1: 5-Phospho-alpha-D-ribose 1-diphosphate <=> 1-(5-Phospho-D-ribosyl)-ATP. 1-(5-Phospho-D-ribosyl)-ATP + Diphosphate <=> ATP + 5-Phospho-alpha-D-ribose 1-diphosphate (R01071, EC 2.4.2.17). Catalysed by ATP phosphoribosyltransferase: hisG (Cenrod_0591); ATP phosphoribosyltransferase regulatory subunit: hisZ (Cenrod_2001).
Step 2: 1-(5-Phospho-D-ribosyl)-ATP <=> Phosphoribosyl-AMP. 1-(5-Phospho-D-ribosyl)-ATP + H2O <=> Phosphoribosyl-AMP + Diphosphate (R04035, EC 3.6.1.31). Catalysed by phosphoribosyl-ATP pyrophosphohydrolase: hisE (Cenrod_0740).
Step 3: Phosphoribosyl-AMP <=> 5-(5-Phospho-D-ribosylaminoformimino)-1-(5-phosphoribosyl)-imidazole-4-carboxamide. Phosphoribosyl-AMP + H2O <=> 5-(5-Phospho-D-ribosylaminoformimino)-1-(5-phosphoribosyl)-imidazole-4-carboxamide (R04037, EC 3.5.4.19). Catalysed by phosphoribosyl-AMP cyclohydrolase: hisI (Cenrod_0739).
Step 4: 5-(5-Phospho-D-ribosylaminoformimino)-1-(5-phosphoribosyl)-imidazole-4-carboxamide <=> N-(5'-Phospho-D-1'-ribulosylformimino)-5-amino-1-(5''-phospho-D-ribosyl)-4-imidazolecarboxamide (R04640, EC 5.3.1.16). Catalysed by phosphoribosylformimino-5-aminoimidazole carboxamide ribotide isomerase: hisA (Cenrod_0737).
Step 5: N-(5'-Phospho-D-1'-ribulosylformimino)-5-amino-1-(5''-phospho-D-ribosyl)-4-imidazolecarboxamide <=> D-erythro-1-(Imidazol-4-yl)glycerol 3-phosphate. N-(5'-Phospho-D-1'-ribulosylformimino)-5-amino-1-(5''-phospho-D-ribosyl)-4-imidazolecarboxamide + L-Glutamine <=> D-erythro-1-(Imidazol-4-yl)glycerol 3-phosphate + 1-(5'-Phosphoribosyl)-5-amino-4-imidazolecarboxamide + L-Glutamate (R04558, EC 4.3.2.10). Catalysed by imidazole glycerol-phosphate synthase subunit HisF: hisF (Cenrod_0738); imidazole glycerol-phosphate synthase subunit HisH: hisH (Cenrod_0736).
Step 6: D-erythro-1-(Imidazol-4-yl)glycerol 3-phosphate <=> 3-(Imidazol-4-yl)-2-oxopropyl phosphate. D-erythro-1-(Imidazol-4-yl)glycerol 3-phosphate <=> 3-(Imidazol-4-yl)-2-oxopropyl phosphate + H2O (R03457, EC 4.2.1.19). Catalysed by imidazoleglycerol-phosphate dehydratase: hisB (Cenrod_0735).
Step 7: 3-(Imidazol-4-yl)-2-oxopropyl phosphate <=> L-Histidinol phosphate. L-Histidinol phosphate + 2-Oxoglutarate <=> 3-(Imidazol-4-yl)-2-oxopropyl phosphate + L-Glutamate (R03243, EC 2.6.1.9). Catalysed by histidinol-phosphate aminotransferase: hisC (Cenrod_0734).
Step 8: L-Histidinol phosphate <=> L-Histidinol. Reaction R03013. No gene is listed for this step.
Step 9: L-Histidinol <=> L-Histidinal. L-Histidinol + NAD+ <=> L-Histidinal + NADH + H+ (R03012, EC 1.1.1.23). Catalysed by histidinol dehydrogenase: hisD (Cenrod_0592).
Step 10: L-Histidinal <=> L-Histidine. L-Histidinal + H2O + NAD+ <=> L-Histidine + NADH + H+ (R01163, EC 1.1.1.23). Catalysed by histidinol dehydrogenase: hisD.

## Shikimate pathway, phosphoenolpyruvate + erythrose-4P => chorismate (module M00022, complete in this genome)
Step 1: Phosphoenolpyruvate + D-Erythrose 4-phosphate <=> 2-Dehydro-3-deoxy-D-arabino-heptonate 7-phosphate. Phosphoenolpyruvate + D-Erythrose 4-phosphate + H2O <=> 2-Dehydro-3-deoxy-D-arabino-heptonate 7-phosphate + Orthophosphate (R01826, EC 2.5.1.54). Catalysed by 3-deoxy-7-phosphoheptulonate synthase: Cenrod_2385.
Step 2: 2-Dehydro-3-deoxy-D-arabino-heptonate 7-phosphate <=> 3-Dehydroquinate. 2-Dehydro-3-deoxy-D-arabino-heptonate 7-phosphate <=> 3-Dehydroquinate + Orthophosphate (R03083, EC 4.2.3.4). Catalysed by 3-dehydroquinate synthase: aroB (Cenrod_2605).
Step 3: 3-Dehydroquinate <=> 3-Dehydroshikimate. 3-Dehydroquinate <=> 3-Dehydroshikimate + H2O (R03084, EC 4.2.1.10). Catalysed by 3-dehydroquinate dehydratase I: aroD (Cenrod_1535).
Step 4: 3-Dehydroshikimate <=> Shikimate. Shikimate + NADP+ <=> 3-Dehydroshikimate + NADPH + H+ (R02413, EC 1.1.1.25). Catalysed by shikimate dehydrogenase: aroE (Cenrod_1584).
Step 5: Shikimate <=> Shikimate 3-phosphate. ATP + Shikimate <=> ADP + Shikimate 3-phosphate (R02412, EC 2.7.1.71). Catalysed by shikimate kinase: aroK (Cenrod_1491).
Step 6: Shikimate 3-phosphate <=> 5-O-(1-Carboxyvinyl)-3-phosphoshikimate. Phosphoenolpyruvate + Shikimate 3-phosphate <=> Orthophosphate + 5-O-(1-Carboxyvinyl)-3-phosphoshikimate (R03460, EC 2.5.1.19). Catalysed by 3-phosphoshikimate 1-carboxyvinyltransferase: aroA (Cenrod_0914).
Step 7: 5-O-(1-Carboxyvinyl)-3-phosphoshikimate <=> Chorismate. 5-O-(1-Carboxyvinyl)-3-phosphoshikimate <=> Chorismate + Orthophosphate (R01714, EC 4.2.3.5). Catalysed by chorismate synthase: aroC (Cenrod_1014).

## Tryptophan biosynthesis, chorismate => tryptophan (module M00023, complete in this genome)
Step 1: Chorismate <=> Anthranilate. Chorismate + Ammonia <=> Anthranilate + Pyruvate + H2O (R00985, EC 4.1.3.27). Catalysed by anthranilate synthase component I: trpE (Cenrod_0572); anthranilate synthase component II: trpG (Cenrod_1355). Alternatively: Chorismate + L-Glutamine <=> Anthranilate + Pyruvate + L-Glutamate (R00986, EC 4.1.3.27). Catalysed by anthranilate synthase component I: trpE; anthranilate synthase component II: trpG.
Step 2: Anthranilate <=> N-(5-Phospho-D-ribosyl)anthranilate. N-(5-Phospho-D-ribosyl)anthranilate + Diphosphate <=> Anthranilate + 5-Phospho-alpha-D-ribose 1-diphosphate (R01073, EC 2.4.2.18). Catalysed by anthranilate phosphoribosyltransferase: trpD (Cenrod_1051).
Step 3: N-(5-Phospho-D-ribosyl)anthranilate <=> 1-(2-Carboxyphenylamino)-1-deoxy-D-ribulose 5-phosphate (R03509, EC 5.3.1.24). Catalysed by phosphoribosylanthranilate isomerase: trpF (Cenrod_2461).
Step 4: 1-(2-Carboxyphenylamino)-1-deoxy-D-ribulose 5-phosphate <=> Indoleglycerol phosphate. 1-(2-Carboxyphenylamino)-1-deoxy-D-ribulose 5-phosphate <=> Indoleglycerol phosphate + CO2 + H2O (R03508, EC 4.1.1.48). Catalysed by indole-3-glycerol phosphate synthase: trpC (Cenrod_1050).
Step 5: Indoleglycerol phosphate <=> L-Tryptophan. L-Serine + Indoleglycerol phosphate <=> L-Tryptophan + D-Glyceraldehyde 3-phosphate + H2O (R02722, EC 4.2.1.20). Catalysed by tryptophan synthase alpha chain: trpA (Cenrod_2459); tryptophan synthase beta chain: trpB (Cenrod_2460).

## Threonine biosynthesis, aspartate => homoserine => threonine (module M00018, complete in this genome)
Step 1: L-Aspartate <=> 4-Phospho-L-aspartate. ATP + L-Aspartate <=> ADP + 4-Phospho-L-aspartate (R00480, EC 2.7.2.4). Catalysed by aspartate kinase: lysC (Cenrod_0632).
Step 2: 4-Phospho-L-aspartate <=> L-Aspartate 4-semialdehyde. L-Aspartate 4-semialdehyde + Orthophosphate + NADP+ <=> 4-Phospho-L-aspartate + NADPH + H+ (R02291, EC 1.2.1.11). Catalysed by aspartate-semialdehyde dehydrogenase: asd (Cenrod_2464).
Step 3: L-Aspartate 4-semialdehyde <=> L-Homoserine. L-Homoserine + NAD+ <=> L-Aspartate 4-semialdehyde + NADH + H+ (R01773, EC 1.1.1.3). Catalysed by homoserine dehydrogenase: Cenrod_0687. Alternatively: L-Homoserine + NADP+ <=> L-Aspartate 4-semialdehyde + NADPH + H+ (R01775, EC 1.1.1.3). Catalysed by homoserine dehydrogenase: Cenrod_0687.
Step 4: L-Homoserine <=> O-Phospho-L-homoserine. ATP + L-Homoserine <=> ADP + O-Phospho-L-homoserine (R01771, EC 2.7.1.39). Catalysed by homoserine kinase type II: thrB (Cenrod_1548).
Step 5: O-Phospho-L-homoserine <=> L-Threonine. O-Phospho-L-homoserine + H2O <=> L-Threonine + Orthophosphate (R01466, EC 4.2.3.1). Catalysed by threonine synthase: thrC (Cenrod_0686).

## Leucine biosynthesis, 2-oxoisovalerate => 2-oxoisocaproate (module M00432, complete in this genome)
Step 1: 3-Methyl-2-oxobutanoic acid + Acetyl-CoA <=> alpha-Isopropylmalate. alpha-Isopropylmalate + CoA <=> Acetyl-CoA + 3-Methyl-2-oxobutanoic acid + H2O (R01213, EC 2.3.3.13). Catalysed by 2-isopropylmalate synthase: leuA (Cenrod_0791).
Step 2: alpha-Isopropylmalate <=> (2R,3S)-3-Isopropylmalate. alpha-Isopropylmalate <=> 2-Isopropylmaleate + H2O (R03968, EC 4.2.1.33). Catalysed by 3-isopropylmalate/(R)-2-methylmalate dehydratase large subunit: leuC (Cenrod_2467); 3-isopropylmalate/(R)-2-methylmalate dehydratase small subunit: leuD (Cenrod_2466). Then: (2R,3S)-3-Isopropylmalate <=> 2-Isopropylmaleate + H2O (R04001, EC 4.2.1.33). Catalysed by 3-isopropylmalate/(R)-2-methylmalate dehydratase large subunit: leuC; 3-isopropylmalate/(R)-2-methylmalate dehydratase small subunit: leuD.
Step 3: (2R,3S)-3-Isopropylmalate => 4-Methyl-2-oxopentanoate. (2R,3S)-3-Isopropylmalate + NAD+ <=> (2S)-2-Isopropyl-3-oxosuccinate + NADH + H+ (R04426, EC 1.1.1.85). Catalysed by 3-isopropylmalate dehydrogenase: leuB (Cenrod_2465). Then: 4-Methyl-2-oxopentanoate + CO2 <=> (2S)-2-Isopropyl-3-oxosuccinate (R01652). Non-enzymatic.

## dTDP-L-Rha biosynthesis, Glc-1P => dTDP-L-Rha (module M00793, complete in this genome)
Step 1: D-Glucose 1-phosphate <=> dTDP-glucose. dTTP + D-Glucose 1-phosphate <=> Diphosphate + dTDP-glucose (R02328, EC 2.7.7.24). Catalysed by glucose-1-phosphate thymidylyltransferase: Cenrod_1502.
Step 2: dTDP-glucose <=> dTDP-4-oxo-6-deoxy-D-glucose. dTDP-glucose <=> dTDP-4-oxo-6-deoxy-D-glucose + H2O (R06513, EC 4.2.1.46). Catalysed by dTDP-glucose 4,6-dehydratase: rfbB-2 (Cenrod_0947).
Step 3: dTDP-4-oxo-6-deoxy-D-glucose <=> dTDP-4-dehydro-beta-L-rhamnose (R06514, EC 5.1.3.13). Catalysed by dTDP-4-dehydrorhamnose 3,5-epimerase: rfbC (Cenrod_2512).
Step 4: dTDP-4-dehydro-beta-L-rhamnose <=> dTDP-L-rhamnose. dTDP-L-rhamnose + NADP+ <=> dTDP-4-dehydro-beta-L-rhamnose + NADPH + H+ (R02777, EC 1.1.1.133). Catalysed by dTDP-4-dehydrorhamnose reductase: rfbD (Cenrod_1501).

## Phenylalanine biosynthesis, chorismate => phenylpyruvate => phenylalanine (module M00024, complete in this genome)
Step 1: Chorismate <=> Prephenate (R01715, EC 5.4.99.5). Catalysed by chorismate mutase / prephenate dehydratase: pheA (Cenrod_0912).
Step 2: Prephenate <=> Phenylpyruvate. Prephenate <=> Phenylpyruvate + H2O + CO2 (R01373, EC 4.2.1.51). Catalysed by chorismate mutase / prephenate dehydratase: pheA.
Step 3: Phenylpyruvate <=> L-Phenylalanine. L-Phenylalanine + 2-Oxoglutarate <=> Phenylpyruvate + L-Glutamate (R00694, EC 2.6.1.57, 2.6.1.9). Catalysed by histidinol-phosphate aminotransferase: hisC; aromatic-amino-acid transaminase: tyrB (Cenrod_2045).

## Cysteine biosynthesis, serine => cysteine (module M00021, complete in this genome)
Step 1: L-Serine <=> O-Acetyl-L-serine. L-Serine + Acetyl-CoA <=> O-Acetyl-L-serine + CoA (R00586, EC 2.3.1.30). Catalysed by serine O-acetyltransferase: cysE (Cenrod_0308).
Step 2: O-Acetyl-L-serine + Hydrogen sulfide <=> L-Cysteine. O-Acetyl-L-serine + Hydrogen sulfide <=> L-Cysteine + Acetate (R00897, EC 2.5.1.47). Catalysed by cysteine synthase: cysK (Cenrod_0131).

## Riboflavin biosynthesis, plants and bacteria, GTP => riboflavin/FMN/FAD (module M00125, partly present)
Step 1: GTP <=> 2,5-Diamino-6-(5-phospho-D-ribosylamino)pyrimidin-4(3H)-one. GTP + 4 H2O <=> Formate + 2,5-Diamino-6-(5-phospho-D-ribosylamino)pyrimidin-4(3H)-one + 2 Orthophosphate (R00425, EC 3.5.4.25). Catalysed by 3,4-dihydroxy 2-butanone 4-phosphate synthase / GTP cyclohydrolase II: ribB (Cenrod_1382).
Step 2: 2,5-Diamino-6-(5-phospho-D-ribosylamino)pyrimidin-4(3H)-one <=> 5-Amino-6-(5'-phosphoribosylamino)uracil. 2,5-Diamino-6-(5-phospho-D-ribosylamino)pyrimidin-4(3H)-one + H2O <=> 5-Amino-6-(5'-phosphoribosylamino)uracil + Ammonia (R03459, EC 3.5.4.26). Catalysed by diaminohydroxyphosphoribosylaminopyrimidine deaminase / 5-amino-6-(5-phosphoribosylamino)uracil reductase: ribD (Cenrod_1261).
Step 3: 5-Amino-6-(5'-phosphoribosylamino)uracil <=> 5-Amino-6-(5'-phospho-D-ribitylamino)uracil. 5-Amino-6-(5'-phospho-D-ribitylamino)uracil + NADP+ <=> 5-Amino-6-(5'-phosphoribosylamino)uracil + NADPH + H+ (R03458, EC 1.1.1.193). Catalysed by diaminohydroxyphosphoribosylaminopyrimidine deaminase / 5-amino-6-(5-phosphoribosylamino)uracil reductase: ribD.
Step 4: 5-Amino-6-(5'-phospho-D-ribitylamino)uracil <=> 5-Amino-6-(1-D-ribitylamino)uracil. Reaction R07280. No gene is listed for this step.
Step 5: New starting compound: D-Ribulose 5-phosphate <=> L-3,4-Dihydroxybutan-2-one 4-phosphate. D-Ribulose 5-phosphate <=> L-3,4-Dihydroxybutan-2-one 4-phosphate + Formate (R07281, EC 4.1.99.12). Catalysed by 3,4-dihydroxy 2-butanone 4-phosphate synthase / GTP cyclohydrolase II: ribB.
Step 6: 5-Amino-6-(1-D-ribitylamino)uracil + L-3,4-Dihydroxybutan-2-one 4-phosphate <=> 6,7-Dimethyl-8-(D-ribityl)lumazine. 5-Amino-6-(1-D-ribitylamino)uracil + L-3,4-Dihydroxybutan-2-one 4-phosphate <=> 6,7-Dimethyl-8-(D-ribityl)lumazine + 2 H2O + Orthophosphate (R04457, EC 2.5.1.78). Catalysed by 6,7-dimethyl-8-ribityllumazine synthase: ribH (Cenrod_1383).
Step 7: 6,7-Dimethyl-8-(D-ribityl)lumazine <=> Riboflavin. 2 6,7-Dimethyl-8-(D-ribityl)lumazine <=> Riboflavin + 5-Amino-6-(1-D-ribitylamino)uracil (R00066, EC 2.5.1.9). Catalysed by riboflavin synthase: ribE (Cenrod_1188).
Step 8: Riboflavin <=> FMN. ATP + Riboflavin <=> ADP + FMN (R00549, EC 2.7.1.26). Catalysed by riboflavin kinase / FMN adenylyltransferase: Cenrod_0565.
Step 9: FMN <=> FAD. ATP + FMN <=> Diphosphate + FAD (R00161, EC 2.7.7.2). Catalysed by riboflavin kinase / FMN adenylyltransferase: Cenrod_0565.

## C5 isoprenoid biosynthesis, non-mevalonate pathway (module M00096, partly present)
Step 1: D-Glyceraldehyde 3-phosphate + Pyruvate <=> 1-Deoxy-D-xylulose 5-phosphate. Pyruvate + D-Glyceraldehyde 3-phosphate <=> 1-Deoxy-D-xylulose 5-phosphate + CO2 (R05636, EC 2.2.1.7). Catalysed by 1-deoxy-D-xylulose-5-phosphate synthase: dxs (Cenrod_2613).
Step 2: 1-Deoxy-D-xylulose 5-phosphate <=> 2-C-Methyl-D-erythritol 4-phosphate. 2-C-Methyl-D-erythritol 4-phosphate + NADP+ <=> 1-Deoxy-D-xylulose 5-phosphate + NADPH + H+ (R05688, EC 1.1.1.267). Catalysed by 1-deoxy-D-xylulose-5-phosphate reductoisomerase: dxr (Cenrod_0031).
Step 3: 2-C-Methyl-D-erythritol 4-phosphate <=> 4-(Cytidine 5'-diphospho)-2-C-methyl-D-erythritol. 2-C-Methyl-D-erythritol 4-phosphate + CTP <=> 4-(Cytidine 5'-diphospho)-2-C-methyl-D-erythritol + Diphosphate (R05633, EC 2.7.7.60). Catalysed by 2-C-methyl-D-erythritol 4-phosphate cytidylyltransferase: ispD (Cenrod_2108).
Step 4: 4-(Cytidine 5'-diphospho)-2-C-methyl-D-erythritol <=> 2-Phospho-4-(cytidine 5'-diphospho)-2-C-methyl-D-erythritol. 4-(Cytidine 5'-diphospho)-2-C-methyl-D-erythritol + ATP <=> 2-Phospho-4-(cytidine 5'-diphospho)-2-C-methyl-D-erythritol + ADP (R05634, EC 2.7.1.148). Catalysed by 4-diphosphocytidyl-2-C-methyl-D-erythritol kinase: ispE (Cenrod_1172).
Step 5: 2-Phospho-4-(cytidine 5'-diphospho)-2-C-methyl-D-erythritol <=> 2-C-Methyl-D-erythritol 2,4-cyclodiphosphate. 2-Phospho-4-(cytidine 5'-diphospho)-2-C-methyl-D-erythritol <=> 2-C-Methyl-D-erythritol 2,4-cyclodiphosphate + CMP (R05637, EC 4.6.1.12). Catalysed by 2-C-methyl-D-erythritol 2,4-cyclodiphosphate synthase: ispF (Cenrod_2109).
Step 6: 2-C-Methyl-D-erythritol 2,4-cyclodiphosphate <=> 1-Hydroxy-2-methyl-2-butenyl 4-diphosphate. 2-C-Methyl-D-erythritol 2,4-cyclodiphosphate + 2 Reduced ferredoxin <=> 1-Hydroxy-2-methyl-2-butenyl 4-diphosphate + H2O + 2 Oxidized ferredoxin (R08689, EC 1.17.7.1). Catalysed by (E)-4-hydroxy-3-methylbut-2-enyl-diphosphate synthase: ispG (Cenrod_1843). Alternatively: 1-Hydroxy-2-methyl-2-butenyl 4-diphosphate + H2O + Oxidized flavodoxin <=> 2-C-Methyl-D-erythritol 2,4-cyclodiphosphate + Reduced flavodoxin (R10859, EC 1.17.7.3). Catalysed by (E)-4-hydroxy-3-methylbut-2-enyl-diphosphate synthase: ispG.
Step 7: 1-Hydroxy-2-methyl-2-butenyl 4-diphosphate <=> Isopentenyl diphosphate. 1-Hydroxy-2-methyl-2-butenyl 4-diphosphate + 2 Reduced ferredoxin + 2 H+ <=> Isopentenyl diphosphate + 2 Oxidized ferredoxin + H2O (R05884, EC 1.17.7.4). Catalysed by 4-hydroxy-3-methylbut-2-en-1-yl diphosphate reductase: lytB (Cenrod_2653).
Step 8: Isopentenyl diphosphate <=> Dimethylallyl diphosphate. Reaction R01123. No gene is listed for this step.

## Lysine biosynthesis, DAP aminotransferase pathway, aspartate => lysine (module M00527, partly present)
Step 1: L-Aspartate <=> 4-Phospho-L-aspartate. Reaction R00480 (lysC), as in step 1 of module M00018.
Step 2: 4-Phospho-L-aspartate <=> L-Aspartate 4-semialdehyde. Reaction R02291 (asd), as in step 2 of module M00018.
Step 3: L-Aspartate 4-semialdehyde <=> (2S,4S)-4-Hydroxy-2,3,4,5-tetrahydrodipicolinate. L-Aspartate 4-semialdehyde + Pyruvate <=> (2S,4S)-4-Hydroxy-2,3,4,5-tetrahydrodipicolinate + H2O (R10147, EC 4.3.3.7). Catalysed by 4-hydroxy-tetrahydrodipicolinate synthase: dapA (Cenrod_0174).
Step 4: (2S,4S)-4-Hydroxy-2,3,4,5-tetrahydrodipicolinate <=> 2,3,4,5-Tetrahydrodipicolinate. 2,3,4,5-Tetrahydrodipicolinate + NAD+ + H2O <=> (2S,4S)-4-Hydroxy-2,3,4,5-tetrahydrodipicolinate + NADH + H+ (R04198, EC 1.17.1.8). Catalysed by 4-hydroxy-tetrahydrodipicolinate reductase: dapB (Cenrod_2504). Alternatively: 2,3,4,5-Tetrahydrodipicolinate + NADP+ + H2O <=> (2S,4S)-4-Hydroxy-2,3,4,5-tetrahydrodipicolinate + NADPH + H+ (R04199, EC 1.17.1.8). Catalysed by 4-hydroxy-tetrahydrodipicolinate reductase: dapB.
Step 5: 2,3,4,5-Tetrahydrodipicolinate <=> LL-2,6-Diaminoheptanedioate. Reaction R07613. No gene is listed for this step.
Step 6: LL-2,6-Diaminoheptanedioate <=> meso-2,6-Diaminoheptanedioate (R02735, EC 5.1.1.7). Catalysed by diaminopimelate epimerase: dapF (Cenrod_2573).
Step 7: meso-2,6-Diaminoheptanedioate <=> L-Lysine. meso-2,6-Diaminoheptanedioate <=> L-Lysine + CO2 (R00451, EC 4.1.1.20). Catalysed by diaminopimelate decarboxylase: lysA (Cenrod_0132).

## Ubiquinone biosynthesis, O2-independent, prokaryotes, chorismate (+ polyprenyl-PP) => ubiquinol (module M00989, partly present)
Step 1: Chorismate <=> 4-Hydroxybenzoate. Reaction R01302. No gene is listed for this step.
Step 2: 4-Hydroxybenzoate + all-trans-Polyprenyl diphosphate <=> 4-Hydroxy-3-polyprenylbenzoate. all-trans-Polyprenyl diphosphate + 4-Hydroxybenzoate <=> 4-Hydroxy-3-polyprenylbenzoate + Diphosphate (R05000, EC 2.5.1.39). Catalysed by 4-hydroxybenzoate polyprenyltransferase: ubiA (Cenrod_0966).
Step 3: 4-Hydroxy-3-polyprenylbenzoate <=> 2-Polyprenylphenol. 2-Polyprenylphenol + CO2 <=> 4-Hydroxy-3-polyprenylbenzoate (R04985, EC 4.1.1.98). Catalysed by 4-hydroxy-3-polyprenylbenzoate decarboxylase: ubiD (Cenrod_0180); flavin prenyltransferase: ubiX (Cenrod_0181).
Step 4: 2-Polyprenylphenol <=> 2-Polyprenyl-6-hydroxyphenol. 2-Polyprenylphenol + Prephenate + Acceptor <=> 2-Polyprenyl-6-hydroxyphenol + Phenylpyruvate + CO2 + Reduced acceptor (R13439, EC 1.97.1.15). Catalysed by 2-(all-trans-polyprenyl)phenol 6-hydroxylase (prephenate) UbiU: Cenrod_0141; 2-(all-trans-polyprenyl)phenol 6-hydroxylase (prephenate) UbiV: Cenrod_0142.
Step 5: 2-Polyprenyl-6-hydroxyphenol <=> 2-Polyprenyl-6-methoxyphenol. 2-Polyprenyl-6-hydroxyphenol + S-Adenosyl-L-methionine <=> 2-Polyprenyl-6-methoxyphenol + S-Adenosyl-L-homocysteine (R08769, EC 2.1.1.222). Catalysed by 2-polyprenyl-6-hydroxyphenyl methylase / 3-demethylubiquinone-9 3-methyltransferase: ubiG (Cenrod_2711).
Step 6: 2-Polyprenyl-6-methoxyphenol <=> 2-Methoxy-6-all-trans-polyprenyl-1,4-benzoquinol. 2-Polyprenyl-6-methoxyphenol + Prephenate + Acceptor <=> 2-Methoxy-6-all-trans-polyprenyl-1,4-benzoquinol + Phenylpyruvate + CO2 + Reduced acceptor (R13440, EC 1.97.1.15). Catalysed by 2-(all-trans-polyprenyl)phenol 6-hydroxylase (prephenate) UbiU: Cenrod_0141; 2-(all-trans-polyprenyl)phenol 6-hydroxylase (prephenate) UbiV: Cenrod_0142.
Step 7: 2-Methoxy-6-all-trans-polyprenyl-1,4-benzoquinol <=> 5-Methoxy-2-methyl-3-(all-trans-polyprenyl)benzene-1,4-diol. S-Adenosyl-L-methionine + 2-Methoxy-6-all-trans-polyprenyl-1,4-benzoquinol <=> S-Adenosyl-L-homocysteine + 5-Methoxy-2-methyl-3-(all-trans-polyprenyl)benzene-1,4-diol (R09737, EC 2.1.1.201). Catalysed by demethylmenaquinone methyltransferase / 2-methoxy-6-polyprenyl-1,4-benzoquinol methylase: ubiE (Cenrod_0214).
Step 8: 5-Methoxy-2-methyl-3-(all-trans-polyprenyl)benzene-1,4-diol <=> 3-Demethylubiquinol. 5-Methoxy-2-methyl-3-(all-trans-polyprenyl)benzene-1,4-diol + Prephenate + Acceptor <=> 3-Demethylubiquinol + Phenylpyruvate + CO2 + Reduced acceptor (R13441, EC 1.97.1.15). Catalysed by 2-(all-trans-polyprenyl)phenol 6-hydroxylase (prephenate) UbiU: Cenrod_0141; 2-(all-trans-polyprenyl)phenol 6-hydroxylase (prephenate) UbiV: Cenrod_0142.
Step 9: 3-Demethylubiquinol <=> Ubiquinol. S-Adenosyl-L-methionine + 3-Demethylubiquinol <=> S-Adenosyl-L-homocysteine + Ubiquinol (R12657, EC 2.1.1.64). Catalysed by 2-polyprenyl-6-hydroxyphenyl methylase / 3-demethylubiquinone-9 3-methyltransferase: ubiG.

## Ornithine-ammonia cycle (module M00978, partly present)
Step 1: Ammonia <=> L-Glutamine. ATP + L-Glutamate + Ammonia <=> ADP + Orthophosphate + L-Glutamine (R00253, EC 6.3.1.2). Catalysed by glutamine synthetase: glnA (Cenrod_0904).
Step 2: L-Glutamine <=> Carbamoyl phosphate. 2 ATP + L-Glutamine + HCO3- + H2O <=> 2 ADP + Orthophosphate + L-Glutamate + Carbamoyl phosphate (R00575, EC 6.3.5.5). Catalysed by carbamoyl-phosphate synthase large subunit: carB (Cenrod_0140); carbamoyl-phosphate synthase small subunit: carA (Cenrod_0724).
Step 3: Carbamoyl phosphate <=> L-Citrulline. Carbamoyl phosphate + L-Ornithine <=> Orthophosphate + L-Citrulline (R01398, EC 2.1.3.3). Catalysed by ornithine carbamoyltransferase: arg (Cenrod_1019).
Step 4: L-Citrulline <=> N-(L-Arginino)succinate. ATP + L-Citrulline + L-Aspartate <=> AMP + Diphosphate + N-(L-Arginino)succinate (R01954, EC 6.3.4.5). Catalysed by argininosuccinate synthase: argG (Cenrod_0992).
Step 5: N-(L-Arginino)succinate <=> L-Arginine. N-(L-Arginino)succinate <=> Fumarate + L-Arginine (R01086, EC 4.3.2.1). Catalysed by argininosuccinate lyase: argH (Cenrod_0129).
Step 6: L-Arginine <=> CO2 + Ammonia. Reaction R13308. No gene is listed for this step.

## Glyoxylate cycle (module M00012, partly present)
Step 1: Acetyl-CoA + Oxaloacetate <=> Citrate. Citrate + CoA <=> Acetyl-CoA + H2O + Oxaloacetate (R00351, EC 2.3.3.1). Catalysed by citrate synthase: gltA (Cenrod_2468).
Step 2: Citrate <=> cis-Aconitate. Citrate <=> cis-Aconitate + H2O (R01325, EC 4.2.1.3). Catalysed by aconitate hydratase 2 / 2-methylisocitrate dehydratase: acnB (Cenrod_2712).
Step 3: cis-Aconitate <=> Isocitrate. Isocitrate <=> cis-Aconitate + H2O (R01900, EC 4.2.1.3). Catalysed by aconitate hydratase 2 / 2-methylisocitrate dehydratase: acnB.
Step 4: Isocitrate <=> Glyoxylate. Reaction R00479. No gene is listed for this step.
Step 5: Acetyl-CoA + Glyoxylate => (S)-Malate. Reaction R00472 or R00473 then R10612. No gene is listed for this step.
Step 6: (S)-Malate <=> Oxaloacetate. (S)-Malate + NAD+ <=> Oxaloacetate + NADH + H+ (R00342, EC 1.1.1.37). Catalysed by malate dehydrogenase: mdh (Cenrod_2474).

## Pantothenate biosynthesis, valine/L-aspartate => pantothenate (module M00119, partly present)
Step 1: L-Valine <=> 3-Methyl-2-oxobutanoic acid. Reaction R01214 (ilvE), as in step 5 of module M00019.
Step 2: 3-Methyl-2-oxobutanoic acid <=> 2-Dehydropantoate. 5,10-Methylenetetrahydrofolate + 3-Methyl-2-oxobutanoic acid + H2O <=> Tetrahydrofolate + 2-Dehydropantoate (R01226, EC 2.1.2.11). Catalysed by 3-methyl-2-oxobutanoate hydroxymethyltransferase: panB (Cenrod_1914).
Step 3: 2-Dehydropantoate <=> (R)-Pantoate. Reaction R02472. No gene is listed for this step.
Step 4: New starting compound: L-Aspartate <=> beta-Alanine. Reaction R00489. No gene is listed for this step.
Step 5: (R)-Pantoate + beta-Alanine <=> Pantothenate. ATP + (R)-Pantoate + beta-Alanine <=> AMP + Diphosphate + Pantothenate (R02473, EC 6.3.2.1). Catalysed by pantoate--beta-alanine ligase: Cenrod_1913.

## Trehalose biosynthesis, D-glucose-1P => trehalose (module M00565, partly present)
Step 1: D-Glucose 1-phosphate <=> ADP-glucose. ATP + D-Glucose 1-phosphate <=> Diphosphate + ADP-glucose (R00948, EC 2.7.7.27). Catalysed by glucose-1-phosphate adenylyltransferase: glgC (Cenrod_1884).
Step 2: ADP-glucose <=> Amylose. ADP-glucose + Amylose <=> ADP + Amylose (R02421, EC 2.4.1.21). Catalysed by starch synthase: glgA (Cenrod_1460).
Step 3: Amylose <=> Starch (R02110, EC 2.4.1.18). Catalysed by 1,4-alpha-glucan branching enzyme: glgB (Cenrod_1453).
Step 4: Starch <=> Maltodextrin. Reaction R11261. No gene is listed for this step.
Step 5: Maltodextrin <=> 1-alpha-D-[(1->4)-alpha-D-Glucosyl](n-1)-alpha-D-glucopyranoside. Reaction R01824. No gene is listed for this step.
Step 6: 1-alpha-D-[(1->4)-alpha-D-Glucosyl](n-1)-alpha-D-glucopyranoside <=> alpha,alpha-Trehalose. Reaction R11256. No gene is listed for this step.

## C10-C20 isoprenoid biosynthesis, bacteria (module M00364, partly present)
Step 1: Dimethylallyl diphosphate + Isopentenyl diphosphate <=> Geranyl diphosphate. Dimethylallyl diphosphate + Isopentenyl diphosphate <=> Diphosphate + Geranyl diphosphate (R01658, EC 2.5.1.1). Catalysed by farnesyl diphosphate synthase: ispA (Cenrod_2612).
Step 2: Geranyl diphosphate + Isopentenyl diphosphate <=> trans,trans-Farnesyl diphosphate. Geranyl diphosphate + Isopentenyl diphosphate <=> Diphosphate + trans,trans-Farnesyl diphosphate (R02003, EC 2.5.1.10). Catalysed by farnesyl diphosphate synthase: ispA.
Step 3: trans,trans-Farnesyl diphosphate + Isopentenyl diphosphate <=> Geranylgeranyl diphosphate. Reaction R02061. No gene is listed for this step.

## Further reactions
  Geranylgeranyl diphosphate <=> Prephytoene diphosphate. 2 Geranylgeranyl diphosphate <=> Diphosphate + Prephytoene diphosphate (R02065, EC 2.5.1.32). Catalysed by 15-cis-phytoene synthase: crtB (Cenrod_1402).
  Prephytoene diphosphate <=> 15-cis-Phytoene. Prephytoene diphosphate <=> Diphosphate + 15-cis-Phytoene (R04218, EC 2.5.1.32). Catalysed by 15-cis-phytoene synthase: crtB.
  trans-Anhydromevalonate 5-phosphate <=> Isopentenyl phosphate. trans-Anhydromevalonate 5-phosphate <=> Isopentenyl phosphate + CO2 (R12895, EC 4.1.1.126). Catalysed by flavin prenyltransferase: ubiX.
  2-Phosphoglycolate <=> Glycolate. 2-Phosphoglycolate + H2O <=> Glycolate + Orthophosphate (R01334, EC 3.1.3.18). Catalysed by phosphoglycolate phosphatase: Cenrod_2150.
  Glyoxylate + L-Glutamate <=> 2-Oxoglutarate + Glycine. Glycine + 2-Oxoglutarate <=> Glyoxylate + L-Glutamate (R00372, EC 2.6.1.-). Catalysed by 2-aminoadipate transaminase: Cenrod_0998.
